One subsystem of 195.3313 (emmamglass/PATHGENN), a genome-scale metabolic model of Campylobacter coli: 3 reactions and 2 genes.
The model file names no subsystems; reactions are grouped by the subsystem or pathway that their identifiers have in BiGG, VMH, KEGG or MetaCyc, so a group may be only a fragment of its pathway.
The model names genes by KEGG entries, such as maq:Maqu_1067. These are probably homologs, not this organism's own genes.

reaction | equation | compartment | EC | gene rule | PMID
rxn07804 | Trinitrotoluene + 2 NADPH + 2 H+ <-> 4-Hydroxylamino-2,6-dinitrotoluene + H2O + 2 NADP | cytosol | 1.-.-.- | maq:Maqu_1067 or fau:Fraau_0450 | -
rxn07807 | 2 NADH + 2 H+ + Trinitrotoluene <-> H2O + 2 NAD + 4-Hydroxylamino-2,6-dinitrotoluene | cytosol | 1.-.-.- | maq:Maqu_1067 or fau:Fraau_0450 | -
rxn07832 | 2 NADH + 2 H+ + Trinitrotoluene <-> 2-Hydroxylamino-4,6-dinitrotoluene + H2O + 2 NAD | cytosol | 1.-.-.- | maq:Maqu_1067 or fau:Fraau_0450 | -

Genes: maq:Maqu_1067, fau:Fraau_0450

Subsystem: Nitrotoluene degradation